Steroid biosynthesis in Chloroflexus aurantiacus (strain ATCC 29364 / DSM 637 / Y-400-fl)
Subsystem of Path2Models BMID000000140650, a genome-scale metabolic model of Chloroflexus aurantiacus (strain ATCC 29364 / DSM 637 / Y-400-fl). It holds 2 reactions and 1 gene.
The model assigns no subsystems; reactions are grouped by the KEGG pathway of their KEGG reaction, so a group may be only a fragment of its pathway. Arrows are two-way because the pipeline did not curate directions.

reaction | equation | compartment | EC | gene rule | PMID
farnesyl-diphosphate:farnesyl-diphosphate farnesyltransferase | 2 Farnesyl diphosphate ⇌ diphosphate(3-) + presqualene diphosphate | intracellular | 2.5.1.-, 2.5.1.103, 2.5.1.21, 2.5.1.96 | MetaCyc_GHIY_2946_MONOMER | -
presqualene-diphosphate diphosphate-lyase (reducing, squalene-forming) | H(+) + presqualene diphosphate + NADPH ⇌ diphosphate(3-) + squalene + NADP(+) | intracellular | 1.3.1.-, 1.3.1.96, 2.5.1.21 | MetaCyc_GHIY_2946_MONOMER | -